# Vitamin B6 metabolism - Achromobacter sp. 77
KEGG pathway acho00750
Organism: Achromobacter sp. 77 (Prokaryotes > Bacteria > Betaproteobacteria > Achromobacter)
Projected from a reference pathway through KEGG orthologs, so not all of it need apply to this organism.
Only part of this genome's gene assignments is listed here.
Class: Metabolism > Metabolism of cofactors and vitamins

Pyridoxal phosphate biosynthesis, erythrose-4P => pyridoxal-P (module M00124, partly present):
Step 1: D-Erythrose 4-phosphate <=> 4-Phospho-D-erythronate. Reaction R01825.
Step 2: 4-Phospho-D-erythronate <=> 2-Oxo-3-hydroxy-4-phosphobutanoate. Reaction R04210.
Step 3: 2-Oxo-3-hydroxy-4-phosphobutanoate <=> O-Phospho-4-hydroxy-L-threonine. O-Phospho-4-hydroxy-L-threonine + 2-Oxoglutarate <=> 2-Oxo-3-hydroxy-4-phosphobutanoate + L-Glutamate (R05085, EC 2.6.1.52). Catalysed by phosphoserine aminotransferase: serC (H4P35_06995).
Step 4: O-Phospho-4-hydroxy-L-threonine => 2-Amino-3-oxo-4-phosphonooxybutyrate. O-Phospho-4-hydroxy-L-threonine + NAD+ <=> 2-Amino-3-oxo-4-phosphonooxybutyrate + NADH + H+ (R05681, EC 1.1.1.262). Catalysed by 4-hydroxythreonine-4-phosphate dehydrogenase: pdxA (H4P35_07535).
Step 5: 2-Amino-3-oxo-4-phosphonooxybutyrate => 3-Amino-2-oxopropyl phosphate. 2-Amino-3-oxo-4-phosphonooxybutyrate <=> 3-Amino-2-oxopropyl phosphate + CO2 (R07406, EC 1.1.1.262). Catalysed by 4-hydroxythreonine-4-phosphate dehydrogenase: pdxA.
Step 6: 3-Amino-2-oxopropyl phosphate => Pyridoxine phosphate. 3-Amino-2-oxopropyl phosphate + 1-Deoxy-D-xylulose 5-phosphate <=> Pyridoxine phosphate + Orthophosphate + 2 H2O (R05838, EC 2.6.99.2). Catalysed by pyridoxine 5-phosphate synthase: pdxJ (H4P35_16970).
Step 7: Pyridoxine phosphate => Pyridoxal phosphate. Pyridoxine phosphate + Oxygen <=> Hydrogen peroxide + Pyridoxal phosphate (R00278, EC 1.4.3.5). Catalysed by pyridoxamine 5'-phosphate oxidase: pdxH (H4P35_04150).

Further reactions:
  O-Phospho-4-hydroxy-L-threonine => 4-Hydroxy-L-threonine. O-Phospho-4-hydroxy-L-threonine + H2O <=> 4-Hydroxy-L-threonine + Orthophosphate (R05086, EC 4.2.3.1). Catalysed by threonine synthase: H4P35_06060, H4P35_07760.
  Pyridoxine <=> Pyridoxal. Pyridoxine + NADP+ <=> Pyridoxal + NADPH + H+ (R01708, EC 1.1.1.65). Catalysed by pyridoxine 4-dehydrogenase: H4P35_09720.
  Pyridoxal => Pyridoxal phosphate. ATP + Pyridoxal <=> ADP + Pyridoxal phosphate (R00174, EC 2.7.1.35). Catalysed by pyridoxine kinase: pdxK (H4P35_18835).
  Pyridoxine <=> Pyridoxal. Pyridoxine + Oxygen <=> Pyridoxal + Hydrogen peroxide (R01711, EC 1.4.3.5). Catalysed by pyridoxamine 5'-phosphate oxidase: pdxH.
  Pyridoxine => Pyridoxine phosphate. ATP + Pyridoxine <=> ADP + Pyridoxine phosphate (R01909, EC 2.7.1.35). Catalysed by pyridoxine kinase: pdxK.
  Pyridoxamine phosphate => Pyridoxal phosphate. Pyridoxamine phosphate + H2O + Oxygen <=> Pyridoxal phosphate + Ammonia + Hydrogen peroxide (R00277, EC 1.4.3.5). Catalysed by pyridoxamine 5'-phosphate oxidase: pdxH.
  Pyridoxamine <=> Pyridoxal. Pyridoxamine + H2O + Oxygen <=> Pyridoxal + Ammonia + Hydrogen peroxide (R01710, EC 1.4.3.5). Catalysed by pyridoxamine 5'-phosphate oxidase: pdxH.
  Pyridoxamine => Pyridoxamine phosphate. ATP + Pyridoxamine <=> ADP + Pyridoxamine phosphate (R02493, EC 2.7.1.35). Catalysed by pyridoxine kinase: pdxK.
